# Nucleotide metabolism - Methanolobus zinderi
KEGG pathway mzi01232
Organism: Methanolobus zinderi (Prokaryotes > Archaea > Methanobacteriota > Methanolobus)
The steps and any description are KEGG's general ones. This genome's genes are matched to them by orthology.
Only part of this genome's gene assignments is listed here.
Class: Pathway map

Pyrimidine ribonucleotide biosynthesis, UMP => UDP/UTP,CDP/CTP (module M00052, complete in this genome):
(1) UMP <=> UDP. ATP + UMP <=> ADP + UDP (R00158, EC 2.7.4.22). Catalysed by uridylate kinase: HWN40_12580.
(2) UDP <=> UTP. ATP + UDP <=> ADP + UTP (R00156, EC 2.7.4.6). Catalysed by nucleoside-diphosphate kinase: ndk (HWN40_08405).
(3) UTP => CTP. ATP + UTP + Ammonia <=> ADP + Orthophosphate + CTP (R00571, EC 6.3.4.2). Catalysed by CTP synthase: pyrG (HWN40_09875). Alternatively: ATP + UTP + L-Glutamine + H2O <=> ADP + Orthophosphate + CTP + L-Glutamate (R00573, EC 6.3.4.2). Catalysed by CTP synthase: pyrG.
(4) CTP <=> CDP. ATP + CDP <=> ADP + CTP (R00570, EC 2.7.4.6). Catalysed by nucleoside-diphosphate kinase: ndk.

Adenine ribonucleotide biosynthesis, IMP => ADP,ATP (module M00049, complete in this genome):
(1) IMP => N6-(1,2-Dicarboxyethyl)-AMP. GTP + IMP + L-Aspartate <=> GDP + Orthophosphate + N6-(1,2-Dicarboxyethyl)-AMP (R01135, EC 6.3.4.4). Catalysed by adenylosuccinate synthase: HWN40_04985.
(2) N6-(1,2-Dicarboxyethyl)-AMP => AMP. N6-(1,2-Dicarboxyethyl)-AMP <=> Fumarate + AMP (R01083, EC 4.3.2.2). Catalysed by adenylosuccinate lyase: HWN40_03185.
(3) AMP <=> ADP. ATP + AMP <=> 2 ADP (R00127, EC 2.7.4.3). Catalysed by adenylate kinase: HWN40_02965; adenylate kinase: HWN40_12035.
(4) ADP <=> ATP. ATP + NDP <=> ADP + Nucleoside triphosphate (R00331, EC 2.7.4.6). Catalysed by nucleoside-diphosphate kinase: ndk.

Pyrimidine deoxyribonucleotide biosynthesis, UDP => dTTP (module M00938, partly present):
(1) UDP <=> dUDP. Reaction R02018.
(2) dUDP <=> dUTP. ATP + dUDP <=> ADP + dUTP (R02331, EC 2.7.4.6). Catalysed by nucleoside-diphosphate kinase: ndk.
(3) dUTP => dUMP. dUTP + H2O <=> dUMP + Diphosphate (R02100, EC 3.6.1.23). Catalysed by dUTP diphosphatase: HWN40_01585.
(4) dUMP => dTMP. dUMP + 5,10-Methylenetetrahydrofolate <=> Dihydrofolate + dTMP (R02101, EC 2.1.1.45). Catalysed by thymidylate synthase: HWN40_08575.
(5) dTMP => dTDP. ATP + dTMP <=> ADP + dTDP (R02094, EC 2.7.4.9). Catalysed by dTMP kinase: HWN40_02175.
(6) dTDP <=> dTTP. ATP + dTDP <=> ADP + dTTP (R02093, EC 2.7.4.6). Catalysed by nucleoside-diphosphate kinase: ndk.

Deoxyribonucleotide biosynthesis, ADP/GDP/CDP/UDP => dATP/dGTP/dCTP/dUTP (module M00053, partly present):
(1) ADP => dADP. Reaction R02017.
(2) dADP <=> dATP. ATP + dADP <=> ADP + dATP (R01137, EC 2.7.4.6). Catalysed by nucleoside-diphosphate kinase: ndk.
(3) New starting compound: GDP => dGDP. Reaction R02019.
(4) dGDP <=> dGTP. ATP + dGDP <=> ADP + dGTP (R01857, EC 2.7.4.6). Catalysed by nucleoside-diphosphate kinase: ndk.
(5) New starting compound: CDP => dCDP. Reaction R02024.
(6) dCDP <=> dCTP. ATP + dCDP <=> ADP + dCTP (R02326, EC 2.7.4.6). Catalysed by nucleoside-diphosphate kinase: ndk.
(7) New starting compound: UDP <=> dUDP. Reaction R02018.
(8) dUDP <=> dUTP. Reaction R02331 (ndk), as in step 2 of module M00938.

Guanine ribonucleotide biosynthesis, IMP => GDP,GTP (module M00050, partly present):
(1) IMP => Xanthosine 5'-phosphate. Reaction R01130.
(2) Xanthosine 5'-phosphate => GMP. ATP + Xanthosine 5'-phosphate + Ammonia <=> AMP + Diphosphate + GMP (R01230, EC 6.3.5.2). Catalysed by GMP synthase (glutamine-hydrolysing): HWN40_01715, guaA (HWN40_01825). Alternatively: ATP + Xanthosine 5'-phosphate + L-Glutamine + H2O <=> AMP + Diphosphate + GMP + L-Glutamate (R01231, EC 6.3.5.2). Catalysed by GMP synthase (glutamine-hydrolysing): HWN40_01715, guaA.
(3) GMP <=> GDP. Reaction R00332.
(4) GDP <=> GTP. ATP + GDP <=> ADP + GTP (R00330, EC 2.7.4.6). Catalysed by nucleoside-diphosphate kinase: ndk.

Guanine ribonucleotide degradation, GMP => Urate (module M00959, partly present):
(1) GMP => Guanosine. GMP + H2O <=> Guanosine + Orthophosphate (R01227, EC 3.1.3.5). Catalysed by 5'/3'-nucleotidase: surE (HWN40_10655).
(2) Guanosine <=> Guanine. Reaction R02147.
(3) Guanine => Xanthine. Guanine + H2O <=> Xanthine + Ammonia (R01676, EC 3.5.4.3). Catalysed by guanine deaminase: HWN40_05840.
(4) Xanthine => Urate. Reaction R02103 or R02107.

Further reactions:
  IMP => Inosine. IMP + H2O <=> Inosine + Orthophosphate (R01126, EC 3.1.3.5). Catalysed by 5'/3'-nucleotidase: surE.
  AMP => Adenosine. AMP + H2O <=> Adenosine + Orthophosphate (R00183, EC 3.1.3.5). Catalysed by 5'/3'-nucleotidase: surE.
  Adenine <=> AMP. AMP + Diphosphate <=> Adenine + 5-Phospho-alpha-D-ribose 1-diphosphate (R00190, EC 2.4.2.7). Catalysed by adenine phosphoribosyltransferase: HWN40_11650.
  AMP => Adenine. AMP + Orthophosphate <=> Adenine + D-Ribose 1,5-bisphosphate (R10836, EC 2.4.2.57). Catalysed by AMP phosphorylase: HWN40_05870.
  dGMP => Deoxyguanosine. dGMP + H2O <=> Deoxyguanosine + Orthophosphate (R01968, EC 3.1.3.5). Catalysed by 5'/3'-nucleotidase: surE.
  Cytosine => Uracil. Cytosine + H2O <=> Uracil + Ammonia (R00974, EC 3.5.4.1). Catalysed by cytosine/creatinine deaminase: HWN40_10160.
  UMP => Uridine. UMP + H2O <=> Uridine + Orthophosphate (R00963, EC 3.1.3.5). Catalysed by 5'/3'-nucleotidase: surE.
  UMP => Uracil. UMP + Orthophosphate <=> Uracil + D-Ribose 1,5-bisphosphate (R10838, EC 2.4.2.57). Catalysed by AMP phosphorylase: HWN40_05870.
  CMP => Cytidine. CMP + H2O <=> Cytidine + Orthophosphate (R00511, EC 3.1.3.5). Catalysed by 5'/3'-nucleotidase: surE.
  Cytidine => CMP. ATP + Cytidine <=> ADP + CMP (R00513, EC 2.7.1.213). Catalysed by nucleoside kinase: HWN40_07890.
  CMP <=> CDP. ATP + CMP <=> ADP + CDP (R00512, EC 2.7.4.25). Catalysed by CMP/dCMP kinase: HWN40_02975.
  CMP => Cytosine. CMP + Orthophosphate <=> Cytosine + D-Ribose 1,5-bisphosphate (R10837, EC 2.4.2.57). Catalysed by AMP phosphorylase: HWN40_05870.
  dCMP => dUMP. dCMP + H2O <=> dUMP + Ammonia (R01663, EC 3.5.4.12). Catalysed by dCMP deaminase: HWN40_11365.
  dUMP => dUDP. ATP + dUMP <=> ADP + dUDP (R02098, EC 2.7.4.9). Catalysed by dTMP kinase: HWN40_02175.
  dUMP => Deoxyuridine. dUMP + H2O <=> Deoxyuridine + Orthophosphate (R02102, EC 3.1.3.5). Catalysed by 5'/3'-nucleotidase: surE.
  dCMP => Deoxycytidine. dCMP + H2O <=> Deoxycytidine + Orthophosphate (R01664, EC 3.1.3.5). Catalysed by 5'/3'-nucleotidase: surE.
  dCMP <=> dCDP. ATP + dCMP <=> ADP + dCDP (R01665, EC 2.7.4.25). Catalysed by CMP/dCMP kinase: HWN40_02975.
  dTMP => Thymidine. dTMP + H2O <=> Thymidine + Orthophosphate (R01569, EC 3.1.3.5). Catalysed by 5'/3'-nucleotidase: surE.
  dTTP => dTMP. dTTP + H2O <=> dTMP + Diphosphate (R11323, EC 3.6.1.-). Catalysed by nucleoside triphosphate pyrophosphatase: maf (HWN40_06210).
  Inosine <=> IMP. ATP + Inosine <=> ADP + IMP (R01131, EC 2.7.1.73). Catalysed by nucleoside kinase: HWN40_07890.
  Xanthosine 5'-phosphate => Xanthosine. Xanthosine 5'-phosphate + H2O <=> Xanthosine + Orthophosphate (R02719, EC 3.1.3.5). Catalysed by 5'/3'-nucleotidase: surE.
  ATP => dATP. ATP + Formate <=> dATP + CO2 + H2O (R11634, EC 1.1.98.6). Catalysed by ribonucleoside-triphosphate reductase (formate): nrdD (HWN40_11040), nrdD (HWN40_11110).
  GTP => dGTP. GTP + Formate <=> dGTP + CO2 + H2O (R11633, EC 1.1.98.6). Catalysed by ribonucleoside-triphosphate reductase (formate): nrdD.
  UTP => UMP. UTP + H2O <=> UMP + Diphosphate (R00662, EC 3.6.1.-). Catalysed by nucleoside triphosphate pyrophosphatase: maf.
  UTP => dUTP. UTP + Formate <=> dUTP + CO2 + H2O (R11635, EC 1.1.98.6). Catalysed by ribonucleoside-triphosphate reductase (formate): nrdD.
  CTP => CMP. CTP + H2O <=> CMP + Diphosphate (R00515, EC 3.6.1.-). Catalysed by nucleoside triphosphate pyrophosphatase: maf.
  CTP => dCTP. CTP + Formate <=> dCTP + CO2 + H2O (R11636, EC 1.1.98.6). Catalysed by ribonucleoside-triphosphate reductase (formate): nrdD.
  Guanosine <=> GMP. ATP + Guanosine <=> ADP + GMP (R01228, EC 2.7.1.73). Catalysed by nucleoside kinase: HWN40_07890.
  XTP => Xanthosine 5'-phosphate. XTP + H2O <=> Xanthosine 5'-phosphate + Diphosphate (R02720, EC 3.6.1.66). Catalysed by XTP/dITP diphosphohydrolase: HWN40_03615.
  dIDP <=> dITP. ATP + dIDP <=> ADP + dITP (R03530, EC 2.7.4.6). Catalysed by nucleoside-diphosphate kinase: ndk.
  dITP => 2'-Deoxyinosine 5'-phosphate. dITP + H2O <=> 2'-Deoxyinosine 5'-phosphate + Diphosphate (R03531, EC 3.6.1.66). Catalysed by XTP/dITP diphosphohydrolase: HWN40_03615.
  2'-Deoxyinosine 5'-phosphate => Deoxyinosine. 2'-Deoxyinosine 5'-phosphate + H2O <=> Deoxyinosine + Orthophosphate (R12958, EC 3.1.3.5). Catalysed by 5'/3'-nucleotidase: surE.
  IDP <=> ITP. ATP + IDP <=> ADP + ITP (R00722, EC 2.7.4.6). Catalysed by nucleoside-diphosphate kinase: ndk.
  dAMP <=> dADP. ATP + dAMP <=> ADP + dADP (R01547, EC 2.7.4.3). Catalysed by adenylate kinase: HWN40_02965; adenylate kinase: HWN40_12035.
  dAMP => Deoxyadenosine. dAMP + H2O <=> Deoxyadenosine + Orthophosphate (R02088, EC 3.1.3.5). Catalysed by 5'/3'-nucleotidase: surE.

Modules complete in this genome:
  Adenine ribonucleotide biosynthesis, IMP => ADP,ATP (M00049)
  Pyrimidine ribonucleotide biosynthesis, UMP => UDP/UTP,CDP/CTP (M00052)
